ecHuman-isozyme (HanhanXioyoge/ECOMAP): Transport (part 40 of 42)
Organism: Homo sapiens
8982 reactions and 651 genes.
The model file names no subsystems; reactions are grouped by the subsystem or pathway that their identifiers have in BiGG, VMH, KEGG or MetaCyc, so a group may be only a fragment of its pathway.

8692. Transport of 1-Eicosadienoylglycerophosphocholine (Delta 11, 14) (MAR11593_EXP_3), EC 3.6.3.44, 3.6.3.1
   ATP [cytosol] + H2O [cytosol] + 1-Eicosadienoylglycerophosphocholine (Delta 11,14) [cytosol] → ADP [cytosol] + H+ [cytosol] + Pi [cytosol] + 1-Eicosadienoylglycerophosphocholine (Delta 11,14) [extracellular]
   Genes: ATP8B2

8693. Transport of 1-Eicosadienoylglycerophosphocholine (Delta 11, 14) (MAR11593_EXP_4), EC 3.6.3.44, 3.6.3.1
   ATP [cytosol] + H2O [cytosol] + 1-Eicosadienoylglycerophosphocholine (Delta 11,14) [cytosol] → ADP [cytosol] + H+ [cytosol] + Pi [cytosol] + 1-Eicosadienoylglycerophosphocholine (Delta 11,14) [extracellular]
   Genes: ABCA1

8694. Transport of 1-Eicosadienoylglycerophosphocholine (Delta 11, 14) (MAR11593_EXP_5), EC 3.6.3.44, 3.6.3.1
   ATP [cytosol] + H2O [cytosol] + 1-Eicosadienoylglycerophosphocholine (Delta 11,14) [cytosol] → ADP [cytosol] + H+ [cytosol] + Pi [cytosol] + 1-Eicosadienoylglycerophosphocholine (Delta 11,14) [extracellular]
   Genes: ATP10A

8695. Transport of 1-Eicosatrienoylglycerophosphocholine (Delta 11, 14, 17) (MAR11594_EXP_1), EC 3.6.3.44, 3.6.3.1
   ATP [cytosol] + H2O [cytosol] + 1-Eicosatrienoylglycerophosphocholine (Delta 11, 14, 17) [cytosol] → ADP [cytosol] + H+ [cytosol] + Pi [cytosol] + 1-Eicosatrienoylglycerophosphocholine (Delta 11, 14, 17) [extracellular]
   Genes: ABCB4

8696. Transport of 1-Eicosatrienoylglycerophosphocholine (Delta 11, 14, 17), Vescicular (MAR11659)
   1-Eicosatrienoylglycerophosphocholine (Delta 11, 14, 17) [extracellular] → 1-Eicosatrienoylglycerophosphocholine (Delta 11, 14, 17) [cytosol]

8697. Transport of 1-Eicosatrienoylglycerophosphocholine (Delta 11, 14, 17) (MAR11594_EXP_2), EC 3.6.3.44, 3.6.3.1
   ATP [cytosol] + H2O [cytosol] + 1-Eicosatrienoylglycerophosphocholine (Delta 11, 14, 17) [cytosol] → ADP [cytosol] + H+ [cytosol] + Pi [cytosol] + 1-Eicosatrienoylglycerophosphocholine (Delta 11, 14, 17) [extracellular]
   Genes: ATP8B1

8698. Transport of 1-Eicosatrienoylglycerophosphocholine (Delta 11, 14, 17) (MAR11594_EXP_3), EC 3.6.3.44, 3.6.3.1
   ATP [cytosol] + H2O [cytosol] + 1-Eicosatrienoylglycerophosphocholine (Delta 11, 14, 17) [cytosol] → ADP [cytosol] + H+ [cytosol] + Pi [cytosol] + 1-Eicosatrienoylglycerophosphocholine (Delta 11, 14, 17) [extracellular]
   Genes: ATP8B2

8699. Transport of 1-Eicosatrienoylglycerophosphocholine (Delta 11, 14, 17) (MAR11594_EXP_4), EC 3.6.3.44, 3.6.3.1
   ATP [cytosol] + H2O [cytosol] + 1-Eicosatrienoylglycerophosphocholine (Delta 11, 14, 17) [cytosol] → ADP [cytosol] + H+ [cytosol] + Pi [cytosol] + 1-Eicosatrienoylglycerophosphocholine (Delta 11, 14, 17) [extracellular]
   Genes: ABCA1

8700. Transport of 1-Eicosatrienoylglycerophosphocholine (Delta 11, 14, 17) (MAR11594_EXP_5), EC 3.6.3.44, 3.6.3.1
   ATP [cytosol] + H2O [cytosol] + 1-Eicosatrienoylglycerophosphocholine (Delta 11, 14, 17) [cytosol] → ADP [cytosol] + H+ [cytosol] + Pi [cytosol] + 1-Eicosatrienoylglycerophosphocholine (Delta 11, 14, 17) [extracellular]
   Genes: ATP10A

8701. Transport of 1-Heptadecanoylglycerophosphocholine (MAR11595_EXP_1), EC 3.6.3.44, 3.6.3.1
   ATP [cytosol] + H2O [cytosol] + 1-Heptadecanoylglycerophosphocholine [cytosol] → ADP [cytosol] + H+ [cytosol] + Pi [cytosol] + 1-Heptadecanoylglycerophosphocholine [extracellular]
   Genes: ABCB4

8702. Transport of 1-Heptadecanoylglycerophosphocholine, Vescicular (MAR11660)
   1-Heptadecanoylglycerophosphocholine [extracellular] → 1-Heptadecanoylglycerophosphocholine [cytosol]

8703. Transport of 1-Heptadecanoylglycerophosphocholine (MAR11595_EXP_2), EC 3.6.3.44, 3.6.3.1
   ATP [cytosol] + H2O [cytosol] + 1-Heptadecanoylglycerophosphocholine [cytosol] → ADP [cytosol] + H+ [cytosol] + Pi [cytosol] + 1-Heptadecanoylglycerophosphocholine [extracellular]
   Genes: ATP8B1

8704. Transport of 1-Heptadecanoylglycerophosphocholine (MAR11595_EXP_3), EC 3.6.3.44, 3.6.3.1
   ATP [cytosol] + H2O [cytosol] + 1-Heptadecanoylglycerophosphocholine [cytosol] → ADP [cytosol] + H+ [cytosol] + Pi [cytosol] + 1-Heptadecanoylglycerophosphocholine [extracellular]
   Genes: ATP8B2

8705. Transport of 1-Heptadecanoylglycerophosphocholine (MAR11595_EXP_4), EC 3.6.3.44, 3.6.3.1
   ATP [cytosol] + H2O [cytosol] + 1-Heptadecanoylglycerophosphocholine [cytosol] → ADP [cytosol] + H+ [cytosol] + Pi [cytosol] + 1-Heptadecanoylglycerophosphocholine [extracellular]
   Genes: ABCA1

8706. Transport of 1-Heptadecanoylglycerophosphocholine (MAR11595_EXP_5), EC 3.6.3.44, 3.6.3.1
   ATP [cytosol] + H2O [cytosol] + 1-Heptadecanoylglycerophosphocholine [cytosol] → ADP [cytosol] + H+ [cytosol] + Pi [cytosol] + 1-Heptadecanoylglycerophosphocholine [extracellular]
   Genes: ATP10A

8707. Transport of 1-Linoleoylglycerophosphocholine (Delta 9, 12) (MAR11596_EXP_1), EC 3.6.3.44, 3.6.3.1
   ATP [cytosol] + H2O [cytosol] + 1-Linoleoylglycerophosphocholine (Delta 9,12) [cytosol] → ADP [cytosol] + H+ [cytosol] + Pi [cytosol] + 1-Linoleoylglycerophosphocholine (Delta 9,12) [extracellular]
   Genes: ABCB4

8708. Transport of 1-Linoleoylglycerophosphocholine (Delta 9, 12), Vescicular (MAR11661), EC 3.6.3.44, 3.6.3.1
   1-Linoleoylglycerophosphocholine (Delta 9,12) [extracellular] → 1-Linoleoylglycerophosphocholine (Delta 9,12) [cytosol]

8709. Transport of 1-Linoleoylglycerophosphocholine (Delta 9, 12) (MAR11596_EXP_2), EC 3.6.3.44, 3.6.3.1
   ATP [cytosol] + H2O [cytosol] + 1-Linoleoylglycerophosphocholine (Delta 9,12) [cytosol] → ADP [cytosol] + H+ [cytosol] + Pi [cytosol] + 1-Linoleoylglycerophosphocholine (Delta 9,12) [extracellular]
   Genes: ATP8B1

8710. Transport of 1-Linoleoylglycerophosphocholine (Delta 9, 12) (MAR11596_EXP_3), EC 3.6.3.44, 3.6.3.1
   ATP [cytosol] + H2O [cytosol] + 1-Linoleoylglycerophosphocholine (Delta 9,12) [cytosol] → ADP [cytosol] + H+ [cytosol] + Pi [cytosol] + 1-Linoleoylglycerophosphocholine (Delta 9,12) [extracellular]
   Genes: ATP8B2

8711. Transport of 1-Linoleoylglycerophosphocholine (Delta 9, 12) (MAR11596_EXP_4), EC 3.6.3.44, 3.6.3.1
   ATP [cytosol] + H2O [cytosol] + 1-Linoleoylglycerophosphocholine (Delta 9,12) [cytosol] → ADP [cytosol] + H+ [cytosol] + Pi [cytosol] + 1-Linoleoylglycerophosphocholine (Delta 9,12) [extracellular]
   Genes: ABCA1

8712. Transport of 1-Linoleoylglycerophosphocholine (Delta 9, 12) (MAR11596_EXP_5), EC 3.6.3.44, 3.6.3.1
   ATP [cytosol] + H2O [cytosol] + 1-Linoleoylglycerophosphocholine (Delta 9,12) [cytosol] → ADP [cytosol] + H+ [cytosol] + Pi [cytosol] + 1-Linoleoylglycerophosphocholine (Delta 9,12) [extracellular]
   Genes: ATP10A

8713. Transport of 1-Myristoylglycerophosphocholine (MAR11597_EXP_1), EC 3.6.3.44, 3.6.3.1
   ATP [cytosol] + H2O [cytosol] + 1-Myristoylglycerophosphocholine [cytosol] → ADP [cytosol] + H+ [cytosol] + Pi [cytosol] + 1-Myristoylglycerophosphocholine [extracellular]
   Genes: ABCB4

8714. Transport of 1-Myristoylglycerophosphocholine, Vescicular (MAR11662)
   1-Myristoylglycerophosphocholine [extracellular] → 1-Myristoylglycerophosphocholine [cytosol]

8715. Transport of 1-Myristoylglycerophosphocholine (MAR11597_EXP_2), EC 3.6.3.44, 3.6.3.1
   ATP [cytosol] + H2O [cytosol] + 1-Myristoylglycerophosphocholine [cytosol] → ADP [cytosol] + H+ [cytosol] + Pi [cytosol] + 1-Myristoylglycerophosphocholine [extracellular]
   Genes: ATP8B1

8716. Transport of 1-Myristoylglycerophosphocholine (MAR11597_EXP_3), EC 3.6.3.44, 3.6.3.1
   ATP [cytosol] + H2O [cytosol] + 1-Myristoylglycerophosphocholine [cytosol] → ADP [cytosol] + H+ [cytosol] + Pi [cytosol] + 1-Myristoylglycerophosphocholine [extracellular]
   Genes: ATP8B2

8717. Transport of 1-Myristoylglycerophosphocholine (MAR11597_EXP_4), EC 3.6.3.44, 3.6.3.1
   ATP [cytosol] + H2O [cytosol] + 1-Myristoylglycerophosphocholine [cytosol] → ADP [cytosol] + H+ [cytosol] + Pi [cytosol] + 1-Myristoylglycerophosphocholine [extracellular]
   Genes: ABCA1

8718. Transport of 1-Myristoylglycerophosphocholine (MAR11597_EXP_5), EC 3.6.3.44, 3.6.3.1
   ATP [cytosol] + H2O [cytosol] + 1-Myristoylglycerophosphocholine [cytosol] → ADP [cytosol] + H+ [cytosol] + Pi [cytosol] + 1-Myristoylglycerophosphocholine [extracellular]
   Genes: ATP10A

8719. Transport of 1-Pentadecanoylglycerophosphocholine, Sn1-Lpc (15:0) (MAR11598_EXP_1), EC 3.6.3.44, 3.6.3.1
   ATP [cytosol] + H2O [cytosol] + 1-Pentadecanoylglycerophosphocholine, Sn1-Lpc (15:0) [cytosol] → ADP [cytosol] + H+ [cytosol] + Pi [cytosol] + 1-Pentadecanoylglycerophosphocholine, Sn1-Lpc (15:0) [extracellular]
   Genes: ABCB4

8720. Transport of 1-Pentadecanoylglycerophosphocholine, Sn1-Lpc (15:0), Vescicular (MAR11663)
   1-Pentadecanoylglycerophosphocholine, Sn1-Lpc (15:0) [extracellular] → 1-Pentadecanoylglycerophosphocholine, Sn1-Lpc (15:0) [cytosol]

8721. Transport of 1-Pentadecanoylglycerophosphocholine, Sn1-Lpc (15:0) (MAR11598_EXP_2), EC 3.6.3.44, 3.6.3.1
   ATP [cytosol] + H2O [cytosol] + 1-Pentadecanoylglycerophosphocholine, Sn1-Lpc (15:0) [cytosol] → ADP [cytosol] + H+ [cytosol] + Pi [cytosol] + 1-Pentadecanoylglycerophosphocholine, Sn1-Lpc (15:0) [extracellular]
   Genes: ATP8B1

8722. Transport of 1-Pentadecanoylglycerophosphocholine, Sn1-Lpc (15:0) (MAR11598_EXP_3), EC 3.6.3.44, 3.6.3.1
   ATP [cytosol] + H2O [cytosol] + 1-Pentadecanoylglycerophosphocholine, Sn1-Lpc (15:0) [cytosol] → ADP [cytosol] + H+ [cytosol] + Pi [cytosol] + 1-Pentadecanoylglycerophosphocholine, Sn1-Lpc (15:0) [extracellular]
   Genes: ATP8B2

8723. Transport of 1-Pentadecanoylglycerophosphocholine, Sn1-Lpc (15:0) (MAR11598_EXP_4), EC 3.6.3.44, 3.6.3.1
   ATP [cytosol] + H2O [cytosol] + 1-Pentadecanoylglycerophosphocholine, Sn1-Lpc (15:0) [cytosol] → ADP [cytosol] + H+ [cytosol] + Pi [cytosol] + 1-Pentadecanoylglycerophosphocholine, Sn1-Lpc (15:0) [extracellular]
   Genes: ABCA1

8724. Transport of 1-Pentadecanoylglycerophosphocholine, Sn1-Lpc (15:0) (MAR11598_EXP_5), EC 3.6.3.44, 3.6.3.1
   ATP [cytosol] + H2O [cytosol] + 1-Pentadecanoylglycerophosphocholine, Sn1-Lpc (15:0) [cytosol] → ADP [cytosol] + H+ [cytosol] + Pi [cytosol] + 1-Pentadecanoylglycerophosphocholine, Sn1-Lpc (15:0) [extracellular]
   Genes: ATP10A

8725. Transport of 1-Octadeca-Trienoylglycerophosphocholine, Sn1-Lpc (18:3, Delta 9, 12, 15) (MAR11599_EXP_1), EC 3.6.3.44, 3.6.3.1
   ATP [cytosol] + H2O [cytosol] + 1-Octadeca-Trienoylglycerophosphocholine, Sn1-Lpc (18:3, Delta 9, 12, 15) [cytosol] → ADP [cytosol] + H+ [cytosol] + Pi [cytosol] + 1-Octadeca-Trienoylglycerophosphocholine, Sn1-Lpc (18:3, Delta 9, 12, 15) [extracellular]
   Genes: ABCB4

8726. Transport of 1-Octadeca-Trienoylglycerophosphocholine, Sn1-Lpc (18:3, Delta 9, 12, 15), Vescicular (MAR11664)
   1-Octadeca-Trienoylglycerophosphocholine, Sn1-Lpc (18:3, Delta 9, 12, 15) [extracellular] → 1-Octadeca-Trienoylglycerophosphocholine, Sn1-Lpc (18:3, Delta 9, 12, 15) [cytosol]

8727. Transport of 1-Octadeca-Trienoylglycerophosphocholine, Sn1-Lpc (18:3, Delta 9, 12, 15) (MAR11599_EXP_2), EC 3.6.3.44, 3.6.3.1
   ATP [cytosol] + H2O [cytosol] + 1-Octadeca-Trienoylglycerophosphocholine, Sn1-Lpc (18:3, Delta 9, 12, 15) [cytosol] → ADP [cytosol] + H+ [cytosol] + Pi [cytosol] + 1-Octadeca-Trienoylglycerophosphocholine, Sn1-Lpc (18:3, Delta 9, 12, 15) [extracellular]
   Genes: ATP8B1

8728. Transport of 1-Octadeca-Trienoylglycerophosphocholine, Sn1-Lpc (18:3, Delta 9, 12, 15) (MAR11599_EXP_3), EC 3.6.3.44, 3.6.3.1
   ATP [cytosol] + H2O [cytosol] + 1-Octadeca-Trienoylglycerophosphocholine, Sn1-Lpc (18:3, Delta 9, 12, 15) [cytosol] → ADP [cytosol] + H+ [cytosol] + Pi [cytosol] + 1-Octadeca-Trienoylglycerophosphocholine, Sn1-Lpc (18:3, Delta 9, 12, 15) [extracellular]
   Genes: ATP8B2

8729. Transport of 1-Octadeca-Trienoylglycerophosphocholine, Sn1-Lpc (18:3, Delta 9, 12, 15) (MAR11599_EXP_4), EC 3.6.3.44, 3.6.3.1
   ATP [cytosol] + H2O [cytosol] + 1-Octadeca-Trienoylglycerophosphocholine, Sn1-Lpc (18:3, Delta 9, 12, 15) [cytosol] → ADP [cytosol] + H+ [cytosol] + Pi [cytosol] + 1-Octadeca-Trienoylglycerophosphocholine, Sn1-Lpc (18:3, Delta 9, 12, 15) [extracellular]
   Genes: ABCA1

8730. Transport of 1-Octadeca-Trienoylglycerophosphocholine, Sn1-Lpc (18:3, Delta 9, 12, 15) (MAR11599_EXP_5), EC 3.6.3.44, 3.6.3.1
   ATP [cytosol] + H2O [cytosol] + 1-Octadeca-Trienoylglycerophosphocholine, Sn1-Lpc (18:3, Delta 9, 12, 15) [cytosol] → ADP [cytosol] + H+ [cytosol] + Pi [cytosol] + 1-Octadeca-Trienoylglycerophosphocholine, Sn1-Lpc (18:3, Delta 9, 12, 15) [extracellular]
   Genes: ATP10A

8731. Transport of 1-Octadeca-Trienoylglycerophosphocholine, Sn1-Lpc (18:3, Delta 6, 9, 12) (MAR11600_EXP_1), EC 3.6.3.44, 3.6.3.1
   ATP [cytosol] + H2O [cytosol] + 1-Octadeca-Trienoylglycerophosphocholine, Sn1-Lpc (18:3, Delta 6, 9, 12) [cytosol] → ADP [cytosol] + H+ [cytosol] + Pi [cytosol] + 1-Octadeca-Trienoylglycerophosphocholine, Sn1-Lpc (18:3, Delta 6, 9, 12) [extracellular]
   Genes: ABCB4

8732. Transport of 1-Octadeca-Trienoylglycerophosphocholine, Sn1-Lpc (18:3, Delta 6, 9, 12), Vescicular (MAR11665)
   1-Octadeca-Trienoylglycerophosphocholine, Sn1-Lpc (18:3, Delta 6, 9, 12) [extracellular] → 1-Octadeca-Trienoylglycerophosphocholine, Sn1-Lpc (18:3, Delta 6, 9, 12) [cytosol]

8733. Transport of 1-Octadeca-Trienoylglycerophosphocholine, Sn1-Lpc (18:3, Delta 6, 9, 12) (MAR11600_EXP_2), EC 3.6.3.44, 3.6.3.1
   ATP [cytosol] + H2O [cytosol] + 1-Octadeca-Trienoylglycerophosphocholine, Sn1-Lpc (18:3, Delta 6, 9, 12) [cytosol] → ADP [cytosol] + H+ [cytosol] + Pi [cytosol] + 1-Octadeca-Trienoylglycerophosphocholine, Sn1-Lpc (18:3, Delta 6, 9, 12) [extracellular]
   Genes: ATP8B1

8734. Transport of 1-Octadeca-Trienoylglycerophosphocholine, Sn1-Lpc (18:3, Delta 6, 9, 12) (MAR11600_EXP_3), EC 3.6.3.44, 3.6.3.1
   ATP [cytosol] + H2O [cytosol] + 1-Octadeca-Trienoylglycerophosphocholine, Sn1-Lpc (18:3, Delta 6, 9, 12) [cytosol] → ADP [cytosol] + H+ [cytosol] + Pi [cytosol] + 1-Octadeca-Trienoylglycerophosphocholine, Sn1-Lpc (18:3, Delta 6, 9, 12) [extracellular]
   Genes: ATP8B2

8735. Transport of 1-Octadeca-Trienoylglycerophosphocholine, Sn1-Lpc (18:3, Delta 6, 9, 12) (MAR11600_EXP_4), EC 3.6.3.44, 3.6.3.1
   ATP [cytosol] + H2O [cytosol] + 1-Octadeca-Trienoylglycerophosphocholine, Sn1-Lpc (18:3, Delta 6, 9, 12) [cytosol] → ADP [cytosol] + H+ [cytosol] + Pi [cytosol] + 1-Octadeca-Trienoylglycerophosphocholine, Sn1-Lpc (18:3, Delta 6, 9, 12) [extracellular]
   Genes: ABCA1

8736. Transport of 1-Octadeca-Trienoylglycerophosphocholine, Sn1-Lpc (18:3, Delta 6, 9, 12) (MAR11600_EXP_5), EC 3.6.3.44, 3.6.3.1
   ATP [cytosol] + H2O [cytosol] + 1-Octadeca-Trienoylglycerophosphocholine, Sn1-Lpc (18:3, Delta 6, 9, 12) [cytosol] → ADP [cytosol] + H+ [cytosol] + Pi [cytosol] + 1-Octadeca-Trienoylglycerophosphocholine, Sn1-Lpc (18:3, Delta 6, 9, 12) [extracellular]
   Genes: ATP10A

8737. Transport of 1-NoNADecanoylglycerophosphocholine, Sn1-Lpc (19:0) (MAR11601_EXP_1), EC 3.6.3.44, 3.6.3.1
   ATP [cytosol] + H2O [cytosol] + 1-Nonadecanoylglycerophosphocholine, Sn1-Lpc (19:0) [cytosol] → ADP [cytosol] + H+ [cytosol] + Pi [cytosol] + 1-Nonadecanoylglycerophosphocholine, Sn1-Lpc (19:0) [extracellular]
   Genes: ABCB4

8738. Transport of 1-NoNADecanoylglycerophosphocholine, Sn1-Lpc (19:0), Vescicular (MAR11666), EC 3.6.3.44, 3.6.3.1
   1-Nonadecanoylglycerophosphocholine, Sn1-Lpc (19:0) [extracellular] → 1-Nonadecanoylglycerophosphocholine, Sn1-Lpc (19:0) [cytosol]

8739. Transport of 1-NoNADecanoylglycerophosphocholine, Sn1-Lpc (19:0) (MAR11601_EXP_2), EC 3.6.3.44, 3.6.3.1
   ATP [cytosol] + H2O [cytosol] + 1-Nonadecanoylglycerophosphocholine, Sn1-Lpc (19:0) [cytosol] → ADP [cytosol] + H+ [cytosol] + Pi [cytosol] + 1-Nonadecanoylglycerophosphocholine, Sn1-Lpc (19:0) [extracellular]
   Genes: ATP8B1

8740. Transport of 1-NoNADecanoylglycerophosphocholine, Sn1-Lpc (19:0) (MAR11601_EXP_3), EC 3.6.3.44, 3.6.3.1
   ATP [cytosol] + H2O [cytosol] + 1-Nonadecanoylglycerophosphocholine, Sn1-Lpc (19:0) [cytosol] → ADP [cytosol] + H+ [cytosol] + Pi [cytosol] + 1-Nonadecanoylglycerophosphocholine, Sn1-Lpc (19:0) [extracellular]
   Genes: ATP8B2

8741. Transport of 1-NoNADecanoylglycerophosphocholine, Sn1-Lpc (19:0) (MAR11601_EXP_4), EC 3.6.3.44, 3.6.3.1
   ATP [cytosol] + H2O [cytosol] + 1-Nonadecanoylglycerophosphocholine, Sn1-Lpc (19:0) [cytosol] → ADP [cytosol] + H+ [cytosol] + Pi [cytosol] + 1-Nonadecanoylglycerophosphocholine, Sn1-Lpc (19:0) [extracellular]
   Genes: ABCA1

8742. Transport of 1-NoNADecanoylglycerophosphocholine, Sn1-Lpc (19:0) (MAR11601_EXP_5), EC 3.6.3.44, 3.6.3.1
   ATP [cytosol] + H2O [cytosol] + 1-Nonadecanoylglycerophosphocholine, Sn1-Lpc (19:0) [cytosol] → ADP [cytosol] + H+ [cytosol] + Pi [cytosol] + 1-Nonadecanoylglycerophosphocholine, Sn1-Lpc (19:0) [extracellular]
   Genes: ATP10A

8743. Transport of 1-Eicosenoylglycerophosphocholine (Delta 11) , Sn1-Lpc (20:1) (MAR11602_EXP_1), EC 3.6.3.44, 3.6.3.1
   ATP [cytosol] + H2O [cytosol] + 1-Eicosenoylglycerophosphocholine (Delta 11) ,Sn1-Lpc (20:1) [cytosol] → ADP [cytosol] + H+ [cytosol] + Pi [cytosol] + 1-Eicosenoylglycerophosphocholine (Delta 11) ,Sn1-Lpc (20:1) [extracellular]
   Genes: ABCB4

8744. Transport of 1-Eicosenoylglycerophosphocholine (Delta 11) , Sn1-Lpc (20:1), Vescicular (MAR11667), EC 3.6.3.44, 3.6.3.1
   1-Eicosenoylglycerophosphocholine (Delta 11) ,Sn1-Lpc (20:1) [extracellular] → 1-Eicosenoylglycerophosphocholine (Delta 11) ,Sn1-Lpc (20:1) [cytosol]

8745. Transport of 1-Eicosenoylglycerophosphocholine (Delta 11) , Sn1-Lpc (20:1) (MAR11602_EXP_2), EC 3.6.3.44, 3.6.3.1
   ATP [cytosol] + H2O [cytosol] + 1-Eicosenoylglycerophosphocholine (Delta 11) ,Sn1-Lpc (20:1) [cytosol] → ADP [cytosol] + H+ [cytosol] + Pi [cytosol] + 1-Eicosenoylglycerophosphocholine (Delta 11) ,Sn1-Lpc (20:1) [extracellular]
   Genes: ATP8B1

8746. Transport of 1-Eicosenoylglycerophosphocholine (Delta 11) , Sn1-Lpc (20:1) (MAR11602_EXP_3), EC 3.6.3.44, 3.6.3.1
   ATP [cytosol] + H2O [cytosol] + 1-Eicosenoylglycerophosphocholine (Delta 11) ,Sn1-Lpc (20:1) [cytosol] → ADP [cytosol] + H+ [cytosol] + Pi [cytosol] + 1-Eicosenoylglycerophosphocholine (Delta 11) ,Sn1-Lpc (20:1) [extracellular]
   Genes: ATP8B2

8747. Transport of 1-Eicosenoylglycerophosphocholine (Delta 11) , Sn1-Lpc (20:1) (MAR11602_EXP_4), EC 3.6.3.44, 3.6.3.1
   ATP [cytosol] + H2O [cytosol] + 1-Eicosenoylglycerophosphocholine (Delta 11) ,Sn1-Lpc (20:1) [cytosol] → ADP [cytosol] + H+ [cytosol] + Pi [cytosol] + 1-Eicosenoylglycerophosphocholine (Delta 11) ,Sn1-Lpc (20:1) [extracellular]
   Genes: ABCA1

8748. Transport of 1-Eicosenoylglycerophosphocholine (Delta 11) , Sn1-Lpc (20:1) (MAR11602_EXP_5), EC 3.6.3.44, 3.6.3.1
   ATP [cytosol] + H2O [cytosol] + 1-Eicosenoylglycerophosphocholine (Delta 11) ,Sn1-Lpc (20:1) [cytosol] → ADP [cytosol] + H+ [cytosol] + Pi [cytosol] + 1-Eicosenoylglycerophosphocholine (Delta 11) ,Sn1-Lpc (20:1) [extracellular]
   Genes: ATP10A

8749. Transport of 1-Dihomo-Linolenoylglycerophosphocholine (20:3, Delta 8, 11, 14), Lysopc A C20:3 (MAR11603_EXP_1), EC 3.6.3.44, 3.6.3.1
   ATP [cytosol] + H2O [cytosol] + 1-Dihomo-Linolenoylglycerophosphocholine (20:3, Delta 8, 11, 14), Lysopc A C20:3 [cytosol] → ADP [cytosol] + H+ [cytosol] + Pi [cytosol] + 1-Dihomo-Linolenoylglycerophosphocholine (20:3, Delta 8, 11, 14), Lysopc A C20:3 [extracellular]
   Genes: ABCB4

8750. Transport of 1-Dihomo-Linolenoylglycerophosphocholine (20:3, Delta 8, 11, 14), Lysopc A C20:3, Vescicular (MAR11668), EC 3.6.3.44, 3.6.3.1
   1-Dihomo-Linolenoylglycerophosphocholine (20:3, Delta 8, 11, 14), Lysopc A C20:3 [extracellular] → 1-Dihomo-Linolenoylglycerophosphocholine (20:3, Delta 8, 11, 14), Lysopc A C20:3 [cytosol]

8751. Transport of 1-Dihomo-Linolenoylglycerophosphocholine (20:3, Delta 8, 11, 14), Lysopc A C20:3 (MAR11603_EXP_2), EC 3.6.3.44, 3.6.3.1
   ATP [cytosol] + H2O [cytosol] + 1-Dihomo-Linolenoylglycerophosphocholine (20:3, Delta 8, 11, 14), Lysopc A C20:3 [cytosol] → ADP [cytosol] + H+ [cytosol] + Pi [cytosol] + 1-Dihomo-Linolenoylglycerophosphocholine (20:3, Delta 8, 11, 14), Lysopc A C20:3 [extracellular]
   Genes: ATP8B1

8752. Transport of 1-Dihomo-Linolenoylglycerophosphocholine (20:3, Delta 8, 11, 14), Lysopc A C20:3 (MAR11603_EXP_3), EC 3.6.3.44, 3.6.3.1
   ATP [cytosol] + H2O [cytosol] + 1-Dihomo-Linolenoylglycerophosphocholine (20:3, Delta 8, 11, 14), Lysopc A C20:3 [cytosol] → ADP [cytosol] + H+ [cytosol] + Pi [cytosol] + 1-Dihomo-Linolenoylglycerophosphocholine (20:3, Delta 8, 11, 14), Lysopc A C20:3 [extracellular]
   Genes: ATP8B2

8753. Transport of 1-Dihomo-Linolenoylglycerophosphocholine (20:3, Delta 8, 11, 14), Lysopc A C20:3 (MAR11603_EXP_4), EC 3.6.3.44, 3.6.3.1
   ATP [cytosol] + H2O [cytosol] + 1-Dihomo-Linolenoylglycerophosphocholine (20:3, Delta 8, 11, 14), Lysopc A C20:3 [cytosol] → ADP [cytosol] + H+ [cytosol] + Pi [cytosol] + 1-Dihomo-Linolenoylglycerophosphocholine (20:3, Delta 8, 11, 14), Lysopc A C20:3 [extracellular]
   Genes: ABCA1

8754. Transport of 1-Dihomo-Linolenoylglycerophosphocholine (20:3, Delta 8, 11, 14), Lysopc A C20:3 (MAR11603_EXP_5), EC 3.6.3.44, 3.6.3.1
   ATP [cytosol] + H2O [cytosol] + 1-Dihomo-Linolenoylglycerophosphocholine (20:3, Delta 8, 11, 14), Lysopc A C20:3 [cytosol] → ADP [cytosol] + H+ [cytosol] + Pi [cytosol] + 1-Dihomo-Linolenoylglycerophosphocholine (20:3, Delta 8, 11, 14), Lysopc A C20:3 [extracellular]
   Genes: ATP10A

8755. Transport of 1-Eicosatetraenoylglycerophosphocholine (Delta 8, 11, 14, 17), Sn1-Lpc (20:4) (MAR11604_EXP_1), EC 3.6.3.44, 3.6.3.1
   ATP [cytosol] + H2O [cytosol] + 1-Eicosatetraenoylglycerophosphocholine (Delta 8, 11, 14, 17), Sn1-Lpc (20:4) [cytosol] → ADP [cytosol] + H+ [cytosol] + Pi [cytosol] + 1-Eicosatetraenoylglycerophosphocholine (Delta 8, 11, 14, 17), Sn1-Lpc (20:4) [extracellular]
   Genes: ABCB4

8756. Transport of 1-Eicosatetraenoylglycerophosphocholine (Delta 8, 11, 14, 17), Sn1-Lpc (20:4), Vescicular (MAR11669), EC 3.6.3.44, 3.6.3.1
   1-Eicosatetraenoylglycerophosphocholine (Delta 8, 11, 14, 17), Sn1-Lpc (20:4) [extracellular] → 1-Eicosatetraenoylglycerophosphocholine (Delta 8, 11, 14, 17), Sn1-Lpc (20:4) [cytosol]

8757. Transport of 1-Eicosatetraenoylglycerophosphocholine (Delta 8, 11, 14, 17), Sn1-Lpc (20:4) (MAR11604_EXP_2), EC 3.6.3.44, 3.6.3.1
   ATP [cytosol] + H2O [cytosol] + 1-Eicosatetraenoylglycerophosphocholine (Delta 8, 11, 14, 17), Sn1-Lpc (20:4) [cytosol] → ADP [cytosol] + H+ [cytosol] + Pi [cytosol] + 1-Eicosatetraenoylglycerophosphocholine (Delta 8, 11, 14, 17), Sn1-Lpc (20:4) [extracellular]
   Genes: ATP8B1

8758. Transport of 1-Eicosatetraenoylglycerophosphocholine (Delta 8, 11, 14, 17), Sn1-Lpc (20:4) (MAR11604_EXP_3), EC 3.6.3.44, 3.6.3.1
   ATP [cytosol] + H2O [cytosol] + 1-Eicosatetraenoylglycerophosphocholine (Delta 8, 11, 14, 17), Sn1-Lpc (20:4) [cytosol] → ADP [cytosol] + H+ [cytosol] + Pi [cytosol] + 1-Eicosatetraenoylglycerophosphocholine (Delta 8, 11, 14, 17), Sn1-Lpc (20:4) [extracellular]
   Genes: ATP8B2

8759. Transport of 1-Eicosatetraenoylglycerophosphocholine (Delta 8, 11, 14, 17), Sn1-Lpc (20:4) (MAR11604_EXP_4), EC 3.6.3.44, 3.6.3.1
   ATP [cytosol] + H2O [cytosol] + 1-Eicosatetraenoylglycerophosphocholine (Delta 8, 11, 14, 17), Sn1-Lpc (20:4) [cytosol] → ADP [cytosol] + H+ [cytosol] + Pi [cytosol] + 1-Eicosatetraenoylglycerophosphocholine (Delta 8, 11, 14, 17), Sn1-Lpc (20:4) [extracellular]
   Genes: ABCA1

8760. Transport of 1-Eicosatetraenoylglycerophosphocholine (Delta 8, 11, 14, 17), Sn1-Lpc (20:4) (MAR11604_EXP_5), EC 3.6.3.44, 3.6.3.1
   ATP [cytosol] + H2O [cytosol] + 1-Eicosatetraenoylglycerophosphocholine (Delta 8, 11, 14, 17), Sn1-Lpc (20:4) [cytosol] → ADP [cytosol] + H+ [cytosol] + Pi [cytosol] + 1-Eicosatetraenoylglycerophosphocholine (Delta 8, 11, 14, 17), Sn1-Lpc (20:4) [extracellular]
   Genes: ATP10A

8761. Transport of 1-Eicosapentenoylglycerophosphocholine (Delta 5, 8, 11, 14, 17), Sn1-Lpc (20:5) (MAR11605_EXP_1), EC 3.6.3.44, 3.6.3.1
   ATP [cytosol] + H2O [cytosol] + 1-Eicosapentenoylglycerophosphocholine (Delta 5, 8, 11, 14, 17), Sn1-Lpc (20:5) [cytosol] → ADP [cytosol] + H+ [cytosol] + Pi [cytosol] + 1-Eicosapentenoylglycerophosphocholine (Delta 5, 8, 11, 14, 17), Sn1-Lpc (20:5) [extracellular]
   Genes: ABCB4

8762. Transport of 1-Eicosapentenoylglycerophosphocholine (Delta 5, 8, 11, 14, 17), Sn1-Lpc (20:5), Vescicular (MAR11670), EC 3.6.3.44, 3.6.3.1
   1-Eicosapentenoylglycerophosphocholine (Delta 5, 8, 11, 14, 17), Sn1-Lpc (20:5) [extracellular] → 1-Eicosapentenoylglycerophosphocholine (Delta 5, 8, 11, 14, 17), Sn1-Lpc (20:5) [cytosol]

8763. Transport of 1-Eicosapentenoylglycerophosphocholine (Delta 5, 8, 11, 14, 17), Sn1-Lpc (20:5) (MAR11605_EXP_2), EC 3.6.3.44, 3.6.3.1
   ATP [cytosol] + H2O [cytosol] + 1-Eicosapentenoylglycerophosphocholine (Delta 5, 8, 11, 14, 17), Sn1-Lpc (20:5) [cytosol] → ADP [cytosol] + H+ [cytosol] + Pi [cytosol] + 1-Eicosapentenoylglycerophosphocholine (Delta 5, 8, 11, 14, 17), Sn1-Lpc (20:5) [extracellular]
   Genes: ATP8B1

8764. Transport of 1-Eicosapentenoylglycerophosphocholine (Delta 5, 8, 11, 14, 17), Sn1-Lpc (20:5) (MAR11605_EXP_3), EC 3.6.3.44, 3.6.3.1
   ATP [cytosol] + H2O [cytosol] + 1-Eicosapentenoylglycerophosphocholine (Delta 5, 8, 11, 14, 17), Sn1-Lpc (20:5) [cytosol] → ADP [cytosol] + H+ [cytosol] + Pi [cytosol] + 1-Eicosapentenoylglycerophosphocholine (Delta 5, 8, 11, 14, 17), Sn1-Lpc (20:5) [extracellular]
   Genes: ATP8B2

8765. Transport of 1-Eicosapentenoylglycerophosphocholine (Delta 5, 8, 11, 14, 17), Sn1-Lpc (20:5) (MAR11605_EXP_4), EC 3.6.3.44, 3.6.3.1
   ATP [cytosol] + H2O [cytosol] + 1-Eicosapentenoylglycerophosphocholine (Delta 5, 8, 11, 14, 17), Sn1-Lpc (20:5) [cytosol] → ADP [cytosol] + H+ [cytosol] + Pi [cytosol] + 1-Eicosapentenoylglycerophosphocholine (Delta 5, 8, 11, 14, 17), Sn1-Lpc (20:5) [extracellular]
   Genes: ABCA1

8766. Transport of 1-Eicosapentenoylglycerophosphocholine (Delta 5, 8, 11, 14, 17), Sn1-Lpc (20:5) (MAR11605_EXP_5), EC 3.6.3.44, 3.6.3.1
   ATP [cytosol] + H2O [cytosol] + 1-Eicosapentenoylglycerophosphocholine (Delta 5, 8, 11, 14, 17), Sn1-Lpc (20:5) [cytosol] → ADP [cytosol] + H+ [cytosol] + Pi [cytosol] + 1-Eicosapentenoylglycerophosphocholine (Delta 5, 8, 11, 14, 17), Sn1-Lpc (20:5) [extracellular]
   Genes: ATP10A

8767. Transport of 1-Docosatetraenoylglycerophosphocholine (Delta 7, 10, 13, 16), Sn1-Lpc (22:4) (MAR11606_EXP_1), EC 3.6.3.44, 3.6.3.1
   ATP [cytosol] + H2O [cytosol] + 1-Docosatetraenoylglycerophosphocholine (Delta 7, 10, 13, 16), Sn1-Lpc (22:4) [cytosol] → ADP [cytosol] + H+ [cytosol] + Pi [cytosol] + 1-Docosatetraenoylglycerophosphocholine (Delta 7, 10, 13, 16), Sn1-Lpc (22:4) [extracellular]
   Genes: ABCB4

8768. Transport of 1-Docosatetraenoylglycerophosphocholine (Delta 7, 10, 13, 16), Sn1-Lpc (22:4), Vescicular (MAR11671), EC 3.6.3.44, 3.6.3.1
   1-Docosatetraenoylglycerophosphocholine (Delta 7, 10, 13, 16), Sn1-Lpc (22:4) [extracellular] → 1-Docosatetraenoylglycerophosphocholine (Delta 7, 10, 13, 16), Sn1-Lpc (22:4) [cytosol]

8769. Transport of 1-Docosatetraenoylglycerophosphocholine (Delta 7, 10, 13, 16), Sn1-Lpc (22:4) (MAR11606_EXP_2), EC 3.6.3.44, 3.6.3.1
   ATP [cytosol] + H2O [cytosol] + 1-Docosatetraenoylglycerophosphocholine (Delta 7, 10, 13, 16), Sn1-Lpc (22:4) [cytosol] → ADP [cytosol] + H+ [cytosol] + Pi [cytosol] + 1-Docosatetraenoylglycerophosphocholine (Delta 7, 10, 13, 16), Sn1-Lpc (22:4) [extracellular]
   Genes: ATP8B1

8770. Transport of 1-Docosatetraenoylglycerophosphocholine (Delta 7, 10, 13, 16), Sn1-Lpc (22:4) (MAR11606_EXP_3), EC 3.6.3.44, 3.6.3.1
   ATP [cytosol] + H2O [cytosol] + 1-Docosatetraenoylglycerophosphocholine (Delta 7, 10, 13, 16), Sn1-Lpc (22:4) [cytosol] → ADP [cytosol] + H+ [cytosol] + Pi [cytosol] + 1-Docosatetraenoylglycerophosphocholine (Delta 7, 10, 13, 16), Sn1-Lpc (22:4) [extracellular]
   Genes: ATP8B2

8771. Transport of 1-Docosatetraenoylglycerophosphocholine (Delta 7, 10, 13, 16), Sn1-Lpc (22:4) (MAR11606_EXP_4), EC 3.6.3.44, 3.6.3.1
   ATP [cytosol] + H2O [cytosol] + 1-Docosatetraenoylglycerophosphocholine (Delta 7, 10, 13, 16), Sn1-Lpc (22:4) [cytosol] → ADP [cytosol] + H+ [cytosol] + Pi [cytosol] + 1-Docosatetraenoylglycerophosphocholine (Delta 7, 10, 13, 16), Sn1-Lpc (22:4) [extracellular]
   Genes: ABCA1

8772. Transport of 1-Docosatetraenoylglycerophosphocholine (Delta 7, 10, 13, 16), Sn1-Lpc (22:4) (MAR11606_EXP_5), EC 3.6.3.44, 3.6.3.1
   ATP [cytosol] + H2O [cytosol] + 1-Docosatetraenoylglycerophosphocholine (Delta 7, 10, 13, 16), Sn1-Lpc (22:4) [cytosol] → ADP [cytosol] + H+ [cytosol] + Pi [cytosol] + 1-Docosatetraenoylglycerophosphocholine (Delta 7, 10, 13, 16), Sn1-Lpc (22:4) [extracellular]
   Genes: ATP10A

8773. Transport of 1-Docosapentenoylglycerophosphocholine (Delta 7, 10, 13, 16, 19), Sn1-Lpc (22:5)-W3 (MAR11607_EXP_1), EC 3.6.3.44, 3.6.3.1
   ATP [cytosol] + H2O [cytosol] + 1-Docosapentenoylglycerophosphocholine (Delta 7, 10, 13, 16, 19), Sn1-Lpc (22:5)-W3 [cytosol] → ADP [cytosol] + H+ [cytosol] + Pi [cytosol] + 1-Docosapentenoylglycerophosphocholine (Delta 7, 10, 13, 16, 19), Sn1-Lpc (22:5)-W3 [extracellular]
   Genes: ABCB4

8774. Transport of 1-Docosapentenoylglycerophosphocholine (Delta 7, 10, 13, 16, 19), Sn1-Lpc (22:5)-W3, Vescicular (MAR11672), EC 3.6.3.44, 3.6.3.1
   1-Docosapentenoylglycerophosphocholine (Delta 7, 10, 13, 16, 19), Sn1-Lpc (22:5)-W3 [extracellular] → 1-Docosapentenoylglycerophosphocholine (Delta 7, 10, 13, 16, 19), Sn1-Lpc (22:5)-W3 [cytosol]

8775. Transport of 1-Docosapentenoylglycerophosphocholine (Delta 7, 10, 13, 16, 19), Sn1-Lpc (22:5)-W3 (MAR11607_EXP_2), EC 3.6.3.44, 3.6.3.1
   ATP [cytosol] + H2O [cytosol] + 1-Docosapentenoylglycerophosphocholine (Delta 7, 10, 13, 16, 19), Sn1-Lpc (22:5)-W3 [cytosol] → ADP [cytosol] + H+ [cytosol] + Pi [cytosol] + 1-Docosapentenoylglycerophosphocholine (Delta 7, 10, 13, 16, 19), Sn1-Lpc (22:5)-W3 [extracellular]
   Genes: ATP8B1

8776. Transport of 1-Docosapentenoylglycerophosphocholine (Delta 7, 10, 13, 16, 19), Sn1-Lpc (22:5)-W3 (MAR11607_EXP_3), EC 3.6.3.44, 3.6.3.1
   ATP [cytosol] + H2O [cytosol] + 1-Docosapentenoylglycerophosphocholine (Delta 7, 10, 13, 16, 19), Sn1-Lpc (22:5)-W3 [cytosol] → ADP [cytosol] + H+ [cytosol] + Pi [cytosol] + 1-Docosapentenoylglycerophosphocholine (Delta 7, 10, 13, 16, 19), Sn1-Lpc (22:5)-W3 [extracellular]
   Genes: ATP8B2

8777. Transport of 1-Docosapentenoylglycerophosphocholine (Delta 7, 10, 13, 16, 19), Sn1-Lpc (22:5)-W3 (MAR11607_EXP_4), EC 3.6.3.44, 3.6.3.1
   ATP [cytosol] + H2O [cytosol] + 1-Docosapentenoylglycerophosphocholine (Delta 7, 10, 13, 16, 19), Sn1-Lpc (22:5)-W3 [cytosol] → ADP [cytosol] + H+ [cytosol] + Pi [cytosol] + 1-Docosapentenoylglycerophosphocholine (Delta 7, 10, 13, 16, 19), Sn1-Lpc (22:5)-W3 [extracellular]
   Genes: ABCA1

8778. Transport of 1-Docosapentenoylglycerophosphocholine (Delta 7, 10, 13, 16, 19), Sn1-Lpc (22:5)-W3 (MAR11607_EXP_5), EC 3.6.3.44, 3.6.3.1
   ATP [cytosol] + H2O [cytosol] + 1-Docosapentenoylglycerophosphocholine (Delta 7, 10, 13, 16, 19), Sn1-Lpc (22:5)-W3 [cytosol] → ADP [cytosol] + H+ [cytosol] + Pi [cytosol] + 1-Docosapentenoylglycerophosphocholine (Delta 7, 10, 13, 16, 19), Sn1-Lpc (22:5)-W3 [extracellular]
   Genes: ATP10A

8779. Transport of 1-Docosapentenoylglycerophosphocholine (Delta 4, 7, 10, 13, 16), Sn1-Lpc (22:5)-W6 (MAR11608_EXP_1), EC 3.6.3.44, 3.6.3.1
   ATP [cytosol] + H2O [cytosol] + 1-Docosapentenoylglycerophosphocholine (Delta 4, 7, 10, 13, 16), Sn1-Lpc (22:5)-W6 [cytosol] → ADP [cytosol] + H+ [cytosol] + Pi [cytosol] + 1-Docosapentenoylglycerophosphocholine (Delta 4, 7, 10, 13, 16), Sn1-Lpc (22:5)-W6 [extracellular]
   Genes: ABCB4

8780. Transport of 1-Docosapentenoylglycerophosphocholine (Delta 4, 7, 10, 13, 16), Sn1-Lpc (22:5)-W6, Vescicular (MAR11673), EC 3.6.3.44, 3.6.3.1
   1-Docosapentenoylglycerophosphocholine (Delta 4, 7, 10, 13, 16), Sn1-Lpc (22:5)-W6 [extracellular] → 1-Docosapentenoylglycerophosphocholine (Delta 4, 7, 10, 13, 16), Sn1-Lpc (22:5)-W6 [cytosol]

8781. Transport of 1-Docosapentenoylglycerophosphocholine (Delta 4, 7, 10, 13, 16), Sn1-Lpc (22:5)-W6 (MAR11608_EXP_2), EC 3.6.3.44, 3.6.3.1
   ATP [cytosol] + H2O [cytosol] + 1-Docosapentenoylglycerophosphocholine (Delta 4, 7, 10, 13, 16), Sn1-Lpc (22:5)-W6 [cytosol] → ADP [cytosol] + H+ [cytosol] + Pi [cytosol] + 1-Docosapentenoylglycerophosphocholine (Delta 4, 7, 10, 13, 16), Sn1-Lpc (22:5)-W6 [extracellular]
   Genes: ATP8B1

8782. Transport of 1-Docosapentenoylglycerophosphocholine (Delta 4, 7, 10, 13, 16), Sn1-Lpc (22:5)-W6 (MAR11608_EXP_3), EC 3.6.3.44, 3.6.3.1
   ATP [cytosol] + H2O [cytosol] + 1-Docosapentenoylglycerophosphocholine (Delta 4, 7, 10, 13, 16), Sn1-Lpc (22:5)-W6 [cytosol] → ADP [cytosol] + H+ [cytosol] + Pi [cytosol] + 1-Docosapentenoylglycerophosphocholine (Delta 4, 7, 10, 13, 16), Sn1-Lpc (22:5)-W6 [extracellular]
   Genes: ATP8B2

8783. Transport of 1-Docosapentenoylglycerophosphocholine (Delta 4, 7, 10, 13, 16), Sn1-Lpc (22:5)-W6 (MAR11608_EXP_4), EC 3.6.3.44, 3.6.3.1
   ATP [cytosol] + H2O [cytosol] + 1-Docosapentenoylglycerophosphocholine (Delta 4, 7, 10, 13, 16), Sn1-Lpc (22:5)-W6 [cytosol] → ADP [cytosol] + H+ [cytosol] + Pi [cytosol] + 1-Docosapentenoylglycerophosphocholine (Delta 4, 7, 10, 13, 16), Sn1-Lpc (22:5)-W6 [extracellular]
   Genes: ABCA1

8784. Transport of 1-Docosapentenoylglycerophosphocholine (Delta 4, 7, 10, 13, 16), Sn1-Lpc (22:5)-W6 (MAR11608_EXP_5), EC 3.6.3.44, 3.6.3.1
   ATP [cytosol] + H2O [cytosol] + 1-Docosapentenoylglycerophosphocholine (Delta 4, 7, 10, 13, 16), Sn1-Lpc (22:5)-W6 [cytosol] → ADP [cytosol] + H+ [cytosol] + Pi [cytosol] + 1-Docosapentenoylglycerophosphocholine (Delta 4, 7, 10, 13, 16), Sn1-Lpc (22:5)-W6 [extracellular]
   Genes: ATP10A

8785. Transport of 1-Lignocericylglycerophosphocholine (24:0), Lysopc A C24 (MAR11609_EXP_1), EC 3.6.3.44, 3.6.3.1
   ATP [cytosol] + H2O [cytosol] + 1-Lignocericylglycerophosphocholine (24:0), Lysopc A C24 [cytosol] → ADP [cytosol] + H+ [cytosol] + Pi [cytosol] + 1-Lignocericylglycerophosphocholine (24:0), Lysopc A C24 [extracellular]
   Genes: ABCB4

8786. Transport of 1-Lignocericylglycerophosphocholine (24:0), Lysopc A C24, Vescicular (MAR11675), EC 3.6.3.44, 3.6.3.1
   1-Lignocericylglycerophosphocholine (24:0), Lysopc A C24 [extracellular] → 1-Lignocericylglycerophosphocholine (24:0), Lysopc A C24 [cytosol]

8787. Transport of 1-Lignocericylglycerophosphocholine (24:0), Lysopc A C24 (MAR11609_EXP_2), EC 3.6.3.44, 3.6.3.1
   ATP [cytosol] + H2O [cytosol] + 1-Lignocericylglycerophosphocholine (24:0), Lysopc A C24 [cytosol] → ADP [cytosol] + H+ [cytosol] + Pi [cytosol] + 1-Lignocericylglycerophosphocholine (24:0), Lysopc A C24 [extracellular]
   Genes: ATP8B1

8788. Transport of 1-Lignocericylglycerophosphocholine (24:0), Lysopc A C24 (MAR11609_EXP_3), EC 3.6.3.44, 3.6.3.1
   ATP [cytosol] + H2O [cytosol] + 1-Lignocericylglycerophosphocholine (24:0), Lysopc A C24 [cytosol] → ADP [cytosol] + H+ [cytosol] + Pi [cytosol] + 1-Lignocericylglycerophosphocholine (24:0), Lysopc A C24 [extracellular]
   Genes: ATP8B2

8789. Transport of 1-Lignocericylglycerophosphocholine (24:0), Lysopc A C24 (MAR11609_EXP_4), EC 3.6.3.44, 3.6.3.1
   ATP [cytosol] + H2O [cytosol] + 1-Lignocericylglycerophosphocholine (24:0), Lysopc A C24 [cytosol] → ADP [cytosol] + H+ [cytosol] + Pi [cytosol] + 1-Lignocericylglycerophosphocholine (24:0), Lysopc A C24 [extracellular]
   Genes: ABCA1

8790. Transport of 1-Lignocericylglycerophosphocholine (24:0), Lysopc A C24 (MAR11609_EXP_5), EC 3.6.3.44, 3.6.3.1
   ATP [cytosol] + H2O [cytosol] + 1-Lignocericylglycerophosphocholine (24:0), Lysopc A C24 [cytosol] → ADP [cytosol] + H+ [cytosol] + Pi [cytosol] + 1-Lignocericylglycerophosphocholine (24:0), Lysopc A C24 [extracellular]
   Genes: ATP10A

8791. Transport of 1-Oleoylglycerophosphocholine (Delta 9) (MAR11610_EXP_1), EC 3.6.3.44, 3.6.3.1
   ATP [cytosol] + H2O [cytosol] + 1-Oleoylglycerophosphocholine (Delta 9) [cytosol] → ADP [cytosol] + H+ [cytosol] + Pi [cytosol] + 1-Oleoylglycerophosphocholine (Delta 9) [extracellular]
   Genes: ABCB4

8792. Transport of 1-Oleoylglycerophosphocholine (Delta 9), Vescicular (MAR11676), EC 3.6.3.44, 3.6.3.1
   1-Oleoylglycerophosphocholine (Delta 9) [extracellular] → 1-Oleoylglycerophosphocholine (Delta 9) [cytosol]

8793. Transport of 1-Oleoylglycerophosphocholine (Delta 9) (MAR11610_EXP_2), EC 3.6.3.44, 3.6.3.1
   ATP [cytosol] + H2O [cytosol] + 1-Oleoylglycerophosphocholine (Delta 9) [cytosol] → ADP [cytosol] + H+ [cytosol] + Pi [cytosol] + 1-Oleoylglycerophosphocholine (Delta 9) [extracellular]
   Genes: ATP8B1

8794. Transport of 1-Oleoylglycerophosphocholine (Delta 9) (MAR11610_EXP_3), EC 3.6.3.44, 3.6.3.1
   ATP [cytosol] + H2O [cytosol] + 1-Oleoylglycerophosphocholine (Delta 9) [cytosol] → ADP [cytosol] + H+ [cytosol] + Pi [cytosol] + 1-Oleoylglycerophosphocholine (Delta 9) [extracellular]
   Genes: ATP8B2

8795. Transport of 1-Oleoylglycerophosphocholine (Delta 9) (MAR11610_EXP_4), EC 3.6.3.44, 3.6.3.1
   ATP [cytosol] + H2O [cytosol] + 1-Oleoylglycerophosphocholine (Delta 9) [cytosol] → ADP [cytosol] + H+ [cytosol] + Pi [cytosol] + 1-Oleoylglycerophosphocholine (Delta 9) [extracellular]
   Genes: ABCA1

8796. Transport of 1-Oleoylglycerophosphocholine (Delta 9) (MAR11610_EXP_5), EC 3.6.3.44, 3.6.3.1
   ATP [cytosol] + H2O [cytosol] + 1-Oleoylglycerophosphocholine (Delta 9) [cytosol] → ADP [cytosol] + H+ [cytosol] + Pi [cytosol] + 1-Oleoylglycerophosphocholine (Delta 9) [extracellular]
   Genes: ATP10A

8797. Transport of 1-Palmitoleoylglycerophosphocholine (Delta 9) (MAR11611_EXP_1), EC 3.6.3.44, 3.6.3.1
   ATP [cytosol] + H2O [cytosol] + 1-Palmitoleoylglycerophosphocholine (Delta 9) [cytosol] → ADP [cytosol] + H+ [cytosol] + Pi [cytosol] + 1-Palmitoleoylglycerophosphocholine (Delta 9) [extracellular]
   Genes: ABCB4

8798. Transport of 1-Palmitoleoylglycerophosphocholine (Delta 9), Vescicular (MAR11678), EC 3.6.3.44, 3.6.3.1
   1-Palmitoleoylglycerophosphocholine (Delta 9) [extracellular] → 1-Palmitoleoylglycerophosphocholine (Delta 9) [cytosol]